One subsystem of LPlantarum (Anna-cell/mimeco), a genome-scale metabolic model of an organism or community that the file does not name: 7 reactions and 5 genes.

1. L-Aspartate:2-oxoglutarate aminotransferase, EC 2.6.1.1
   2-Oxoglutarate + L-Aspartate <=> Oxaloacetate + L-Glutamate  (cytosol)
   Genes: WP_003642620.1 or WP_003643296.1 or WP_016511714.1 or WP_025015639.1

2. L-Phenylalanine:2-oxoglutarate aminotransferase, EC 2.6.1.1, 2.6.1.57, 2.6.1.27
   2-Oxoglutarate + L-Phenylalanine <=> L-Glutamate + Phenylpyruvate  (cytosol)
   Genes: WP_003642620.1 or WP_003643296.1 or WP_013355168.1 or WP_016511714.1 or WP_025015639.1

3. L-Tyrosine:2-oxoglutarate aminotransferase, EC 2.6.1.1
   2-Oxoglutarate + L-Tyrosine <=> L-Glutamate + p-hydroxyphenylpyruvate  (cytosol)
   Genes: WP_003642620.1 or WP_003643296.1 or WP_013355168.1 or WP_016511714.1 or WP_025015639.1

4. L-Cysteine:2-oxoglutarate aminotransferase, EC 2.6.1.1
   2-Oxoglutarate + L-Cysteine <=> L-Glutamate + Mercaptopyruvate  (cytosol)
   Genes: WP_003642620.1 or WP_003643296.1 or WP_016511714.1 or WP_025015639.1

5. L-Cysteate:2-oxoglutarate aminotransferase, EC 2.6.1.1
   2-Oxoglutarate + L-Cysteate <=> L-Glutamate + 3-Sulfopyruvate  (cytosol)
   Genes: WP_003642620.1 or WP_003643296.1 or WP_016511714.1 or WP_025015639.1

6. 3-Sulfino-L-alanine:2-oxoglutarate aminotransferase, EC 2.6.1.1
   2-Oxoglutarate + 3-Sulfinoalanine <=> L-Glutamate + 3-Sulfinopyruvate  (cytosol)
   Genes: WP_003642620.1 or WP_003643296.1 or WP_016511714.1 or WP_025015639.1

7. L-erythro-4-Hydroxyglutamate:2-oxoglutarate aminotransferase, EC 2.6.1.1
   2-Oxoglutarate + (2S,4R)-2-amino-4-hydroxypentanedioate <=> L-Glutamate + (2R)-2-hydroxy-4-oxopentanedioate  (cytosol)
   Genes: WP_003642620.1 or WP_003643296.1 or WP_016511714.1 or WP_025015639.1

Subsystem: L-aspartate degradation II